Fructose and mannose metabolism in Helicobacter pylori GAM80Ai
Subsystem of AGORA2 Helicobacter pylori GAM80Ai, a genome-scale metabolic model of Helicobacter pylori GAM80Ai, version 2.01. It holds 10 reactions and 14 genes.
Reactions are grouped by the subsystem they have in other AGORA2 strains.

1. Fructose-2, 6-Bisphosphate 2-Phosphatase, EC 3.1.3.46
   beta-D-fructofuranose 2,6-bisphosphate(4-) + H2O → D-Fructose 6-phosphate + phosphate  (cytoplasm)
   Genes: WP_001963301.1
   KEGG R02731; MetaNetX MNXR99466

2. Mannose-6-Phosphate Isomerase, EC 5.3.1.8
   D-Mannose 6-phosphate ⇌ D-Fructose 6-phosphate  (cytoplasm)
   Genes: HMPREF1426_RS04610
   KEGG R01819; MetaNetX MNXR101382

3. Mannose-1-Phosphate Guanylyltransferase (GDP), EC 2.7.7.22
   GDP + H+ + D-Mannose 1-phosphate → GDP-alpha-D-mannose(2-) + phosphate  (cytoplasm)
   Genes: HMPREF1426_RS04610 or HMPREF1426_RS04610
   Rhea 12908; KEGG R00883; MetaNetX MNXR101376

4. GDP-D-Mannose Dehydratase, EC 4.2.1.47
   GDP-alpha-D-mannose(2-) → GDP-4-dehydro-6-deoxy-alpha-D-mannose(2-) + H2O  (cytoplasm)
   Genes: WP_001963368.1 or HMPREF1426_RS04605
   Rhea 23823; KEGG R00888; MetaNetX MNXR100377

5. GDP-L-Fucose Synthase, EC 1.1.1.271
   GDP-4-dehydro-6-deoxy-alpha-D-mannose(2-) + H+ + NADPH → GDP-L-fucose(2-) + NADP+  (cytoplasm)
   Genes: HMPREF1426_RS04600
   Rhea 18888; KEGG R05692; MetaNetX MNXR100108

6. Phosphomannomutase, EC 5.4.2.8
   D-Mannose 1-phosphate ⇌ D-Mannose 6-phosphate  (cytoplasm)
   Genes: HMPREF1426_RS10120
   Rhea 11143; KEGG R01818; MetaNetX MNXR101729

7. salicylaldehyde:NAD+ oxidoreductase
   H2O + NAD+ + Salicylaldehyde ⇌ 2 H+ + NADH + Salicylic acid, o-Hydroxybenzoic acid  (cytoplasm)
   Genes: HMPREF1426_RS08560 or WP_001964220.1

8. xylose isomerase, EC 5.3.1.5
   D-glucose ⇌ D-Fructose  (cytoplasm)
   Genes: HMPREF1426_RS02890 or WP_000957620.1
   MetaNetX MNXR93649

9. Ketohexokinase, EC 2.7.1.3
   ATP + D-Fructose → ADP + D-Fructose 1-phosphate + H+  (cytoplasm)
   Genes: WP_025448327.1 or WP_050557792.1 or WP_001963238.1
   Rhea 18148; KEGG R00866; MetaNetX MNXR100936

10. D-Fructose 1-Phosphate D-Glyceraldehyde-3-Phosphate-Lyase, EC 4.1.2.13
   D-Fructose 1-phosphate ⇌ Dihydroxyacetone phosphate + D-Glyceraldehyde  (cytoplasm)
   Genes: HMPREF1426_RS05325
   Rhea 30854; KEGG R02568; MetaNetX MNXR99460

Genes: HMPREF1426_RS05325, WP_001963301.1, HMPREF1426_RS04600, WP_001963368.1, HMPREF1426_RS04605, WP_025448327.1, WP_050557792.1, WP_001963238.1, HMPREF1426_RS04610, HMPREF1426_RS10120, HMPREF1426_RS08560, WP_001964220.1, HMPREF1426_RS02890, WP_000957620.1